One subsystem of Path2Models BMID000000140433, a genome-scale metabolic model of Brachyspira pilosicoli (strain ATCC BAA-1826 / 95/1000): 2 reactions and 2 genes.
The model assigns no subsystems; reactions are grouped by the KEGG pathway of their KEGG reaction, so a group may be only a fragment of its pathway. Arrows are two-way because the pipeline did not curate directions.

- 2-oxoglutarate + L-tyrosine zwitterion ⇌ 3-(4-hydroxyphenyl)pyruvate + L-glutamate in the intracellular. L-tyrosine:2-oxoglutarate aminotransferase (EC 2.6.1.1, 2.6.1.5, 2.6.1.57, 2.6.1.9), encoded by BP951000_RS01290 [BP951000_0265] or BP951000_RS02820 [BP951000_0573].
- H(+) + H2O + dioxygen + L-tyrosine zwitterion ⇌ H(+) + NH4(+) + 3-(4-hydroxyphenyl)pyruvate + hydrogen peroxide in the intracellular. L-Tyrosine:oxygen oxidoreductase (deaminating) (EC 1.4.3.2), encoded by BP951000_RS01290 [BP951000_0265] or BP951000_RS02820 [BP951000_0573].

Genes: BP951000_RS01290, BP951000_RS02820

Subsystem: Isoquinoline alkaloid biosynthesis